One subsystem of 1263005.0 (lanl/friendlyNets), a genome-scale metabolic model of Firmicutes bacterium CAG:145: 3 reactions.
The model file names no subsystems; reactions are grouped by the subsystem or pathway that their identifiers have in BiGG, VMH, KEGG or MetaCyc, so a group may be only a fragment of its pathway.

reaction | equation | compartment | EC | gene rule | PMID
rxn43975_c0 | ATP + Mevalonic acid -> (3R)-5-hydroxy-3-methyl-3-(phosphonatooxy)pentanoate + ADP + H+ | cytosol | 2.7.1.185 | - | -
(R)-mevalonate 3-phosphate 5-hosphotransferase | ATP + (3R)-5-hydroxy-3-methyl-3-(phosphonatooxy)pentanoate -> (3R)-3-methyl-3,5-bis(phosphonatooxy)pentanoate + ADP + H+ | cytosol | 2.7.1.186 | - | -
rxn41263_c0 | H+ + (3R)-3-methyl-3,5-bis(phosphonatooxy)pentanoate -> Isopentenyl phosphate + Phosphate + CO2 | cytosol | 4.1.1.110 | - | -

Subsystem: mevalonate pathway III (archaea)